# Peptidoglycan biosynthesis - Lysinibacillus sp. PLM2
KEGG pathway lyp00550
Organism: Lysinibacillus sp. PLM2 (Prokaryotes > Bacteria > Bacilli > Lysinibacillus)
Genes are placed on KEGG's reference pathway by orthology. The organism may not use every step.
Class: Metabolism > Glycan biosynthesis and metabolism

[Reactions]
- UDP-N-acetyl-alpha-D-glucosamine => UDP-N-acetyl-3-(1-carboxyvinyl)-D-glucosamine. Phosphoenolpyruvate + UDP-N-acetyl-alpha-D-glucosamine <=> UDP-N-acetyl-3-(1-carboxyvinyl)-D-glucosamine + Orthophosphate (R00660, EC 2.5.1.7). Catalysed by UDP-N-acetylglucosamine 1-carboxyvinyltransferase: murA2 (MTP04_07300), murAA (MTP04_07600).
- UDP-N-acetyl-3-(1-carboxyvinyl)-D-glucosamine => UDP-N-acetylmuramate. UDP-N-acetylmuramate + NAD+ <=> UDP-N-acetyl-3-(1-carboxyvinyl)-D-glucosamine + NADH + H+ (R03191, EC 1.3.1.98). Catalysed by UDP-N-acetylmuramate dehydrogenase: murB (MTP04_35640).
- UDP-N-acetylmuramate => UDP-N-acetylmuramoyl-L-alanine. ATP + UDP-N-acetylmuramate + L-Alanine <=> ADP + Orthophosphate + UDP-N-acetylmuramoyl-L-alanine (R03193, EC 6.3.2.8). Catalysed by UDP-N-acetylmuramate--alanine ligase: murC (MTP04_27600).
- UDP-N-acetylmuramoyl-L-alanine => UDP-N-acetylmuramoyl-L-alanyl-D-glutamate. ATP + UDP-N-acetylmuramoyl-L-alanine + D-Glutamate <=> ADP + Orthophosphate + UDP-N-acetylmuramoyl-L-alanyl-D-glutamate (R02783, EC 6.3.2.9). Catalysed by UDP-N-acetylmuramoylalanine--D-glutamate ligase: murD (MTP04_11760).
- UDP-N-acetylmuramoyl-L-alanyl-D-glutamate => UDP-N-acetylmuramoyl-L-alanyl-gamma-D-glutamyl-L-lysine. ATP + UDP-N-acetylmuramoyl-L-alanyl-D-glutamate + L-Lysine <=> ADP + Orthophosphate + UDP-N-acetylmuramoyl-L-alanyl-gamma-D-glutamyl-L-lysine (R02786, EC 6.3.2.7). Catalysed by UDP-N-acetylmuramoyl-L-alanyl-D-glutamate-L-lysine ligase: murE_1 (MTP04_10770).
- UDP-N-acetylmuramoyl-L-alanyl-gamma-D-glutamyl-L-lysine + D-Alanyl-D-alanine => UDPMurNAc(oyl-L-Ala-D-gamma-Glu-L-Lys-D-Ala-D-Ala). ATP + UDP-N-acetylmuramoyl-L-alanyl-gamma-D-glutamyl-L-lysine + D-Alanyl-D-alanine <=> ADP + Orthophosphate + UDPMurNAc(oyl-L-Ala-D-gamma-Glu-L-Lys-D-Ala-D-Ala) (R04573, EC 6.3.2.10). Catalysed by UDP-N-acetylmuramoyl-tripeptide--D-alanyl-D-alanine ligase: murF (MTP04_35430).
- UDPMurNAc(oyl-L-Ala-D-gamma-Glu-L-Lys-D-Ala-D-Ala) + di-trans,poly-cis-Undecaprenyl phosphate => MurAc(oyl-L-Ala-D-gamma-Glu-L-Lys-D-Ala-D-Ala)-diphospho-undecaprenol. UDPMurNAc(oyl-L-Ala-D-gamma-Glu-L-Lys-D-Ala-D-Ala) + di-trans,poly-cis-Undecaprenyl phosphate <=> UMP + MurAc(oyl-L-Ala-D-gamma-Glu-L-Lys-D-Ala-D-Ala)-diphospho-undecaprenol (R05629, EC 2.7.8.13). Catalysed by phospho-N-acetylmuramoyl-pentapeptide-transferase: mraY (MTP04_11750).
- MurAc(oyl-L-Ala-D-gamma-Glu-L-Lys-D-Ala-D-Ala)-diphospho-undecaprenol => Undecaprenyl-diphospho-N-acetylmuramoyl-(N-acetylglucosamine)-L-alanyl-gamma-D-glutamyl-L-lysyl-D-alanyl-D-alanine. MurAc(oyl-L-Ala-D-gamma-Glu-L-Lys-D-Ala-D-Ala)-diphospho-undecaprenol + UDP-N-acetyl-alpha-D-glucosamine <=> Undecaprenyl-diphospho-N-acetylmuramoyl-(N-acetylglucosamine)-L-alanyl-gamma-D-glutamyl-L-lysyl-D-alanyl-D-alanine + UDP (R05662, EC 2.4.1.227). Catalysed by UDP-N-acetylglucosamine--N-acetylmuramyl-(pentapeptide) pyrophosphoryl-undecaprenol N-acetylglucosamine transferase: murG (MTP04_17080).
- UDP-N-acetylmuramoyl-L-alanyl-D-glutamate => UDP-N-acetylmuramoyl-L-alanyl-gamma-D-glutamyl-meso-2,6-diaminopimelate. ATP + UDP-N-acetylmuramoyl-L-alanyl-D-glutamate + meso-2,6-Diaminoheptanedioate <=> ADP + Orthophosphate + UDP-N-acetylmuramoyl-L-alanyl-gamma-D-glutamyl-meso-2,6-diaminopimelate (R02788, EC 6.3.2.13). Catalysed by UDP-N-acetylmuramoyl-L-alanyl-D-glutamate--2,6-diaminopimelate ligase: murE_2 (MTP04_11510).
- UDP-N-acetylmuramoyl-L-alanyl-gamma-D-glutamyl-meso-2,6-diaminopimelate + D-Alanyl-D-alanine => UDP-N-acetylmuramoyl-L-alanyl-D-glutamyl-6-carboxy-L-lysyl-D-alanyl-D-alanine. ATP + UDP-N-acetylmuramoyl-L-alanyl-gamma-D-glutamyl-meso-2,6-diaminopimelate + D-Alanyl-D-alanine <=> ADP + Orthophosphate + UDP-N-acetylmuramoyl-L-alanyl-D-glutamyl-6-carboxy-L-lysyl-D-alanyl-D-alanine (R04617, EC 6.3.2.10). Catalysed by UDP-N-acetylmuramoyl-tripeptide--D-alanyl-D-alanine ligase: murF.
- UDP-N-acetylmuramoyl-L-alanyl-D-glutamyl-6-carboxy-L-lysyl-D-alanyl-D-alanine + di-trans,poly-cis-Undecaprenyl phosphate => Undecaprenyl-diphospho-N-acetylmuramoyl-L-alanyl-D-glutamyl-meso-2,6-diaminopimeloyl-D-alanyl-D-alanine. UDP-N-acetylmuramoyl-L-alanyl-D-glutamyl-6-carboxy-L-lysyl-D-alanyl-D-alanine + di-trans,poly-cis-Undecaprenyl phosphate <=> UMP + Undecaprenyl-diphospho-N-acetylmuramoyl-L-alanyl-D-glutamyl-meso-2,6-diaminopimeloyl-D-alanyl-D-alanine (R05630, EC 2.7.8.13). Catalysed by phospho-N-acetylmuramoyl-pentapeptide-transferase: mraY.
- Undecaprenyl-diphospho-N-acetylmuramoyl-L-alanyl-D-glutamyl-meso-2,6-diaminopimeloyl-D-alanyl-D-alanine => Undecaprenyl-diphospho-N-acetylmuramoyl-(N-acetylglucosamine)-L-alanyl-D-glutamyl-meso-2,6-diaminopimeloyl-D-alanyl-D-alanine. Undecaprenyl-diphospho-N-acetylmuramoyl-L-alanyl-D-glutamyl-meso-2,6-diaminopimeloyl-D-alanyl-D-alanine + UDP-N-acetyl-alpha-D-glucosamine <=> Undecaprenyl-diphospho-N-acetylmuramoyl-(N-acetylglucosamine)-L-alanyl-D-glutamyl-meso-2,6-diaminopimeloyl-D-alanyl-D-alanine + UDP (R05032, EC 2.4.1.227). Catalysed by UDP-N-acetylglucosamine--N-acetylmuramyl-(pentapeptide) pyrophosphoryl-undecaprenol N-acetylglucosamine transferase: murG.
- UDP-N-acetyl-3-(1-carboxyvinyl)-D-glucosamine => UDP-N-acetylmuramate. UDP-N-acetylmuramate + NADP+ <=> UDP-N-acetyl-3-(1-carboxyvinyl)-D-glucosamine + NADPH + H+ (R03192, EC 1.3.1.98). Catalysed by UDP-N-acetylmuramate dehydrogenase: murB.
- D-Alanine <=> D-Alanyl-D-alanine. ATP + 2 D-Alanine <=> ADP + Orthophosphate + D-Alanyl-D-alanine (R01150, EC 6.3.2.4). Catalysed by D-alanine-D-alanine ligase: ddl (MTP04_35440).
- di-trans,poly-cis-Undecaprenol => di-trans,poly-cis-Undecaprenyl phosphate. ATP + di-trans,poly-cis-Undecaprenol <=> ADP + di-trans,poly-cis-Undecaprenyl phosphate (R05626, EC 2.7.1.66). Catalysed by undecaprenol kinase: dgkA (MTP04_23940).
- trans,trans-Farnesyl diphosphate => di-trans,poly-cis-Undecaprenyl diphosphate. trans,trans-Farnesyl diphosphate + 8 Isopentenyl diphosphate <=> di-trans,poly-cis-Undecaprenyl diphosphate + 8 Diphosphate (R06447, EC 2.5.1.31). Catalysed by undecaprenyl diphosphate synthase: uppS (MTP04_13040).
- di-trans,poly-cis-Undecaprenyl diphosphate => di-trans,poly-cis-Undecaprenyl phosphate. di-trans,poly-cis-Undecaprenyl diphosphate + H2O <=> di-trans,poly-cis-Undecaprenyl phosphate + Orthophosphate (R05627, EC 3.6.1.27). Catalysed by undecaprenyl-diphosphatase: uppP (MTP04_03000).

[Other genes on the map]
- ponA (MTP04_15540): penicillin-binding protein 1A/1B [K05366; EC 2.4.99.28, 3.4.16.4]
- pbpD (MTP04_28440): penicillin-binding protein 4 [K18770; EC 2.4.99.28, 3.4.16.4]
- MTP04_06950: penicillin-binding protein [K21464; EC 2.4.99.28, 3.4.16.4]
- pbpB (MTP04_11720): penicillin-binding protein 2B [K08724]
- spoVD (MTP04_11740): stage V sporulation protein D [K08384]
- pbpA (MTP04_23150): penicillin-binding protein [K21465]
- dacA (MTP04_00090): D-alanyl-D-alanine carboxypeptidase DacA [K07258; EC 3.4.16.4]
- MTP04_14740: hypothetical protein [K07258; EC 3.4.16.4]
- MTP04_16220: hypothetical protein [K07258; EC 3.4.16.4]
- MTP04_36960: hypothetical protein [K07258; EC 3.4.16.4]
- dacC (MTP04_23580): D-alanyl-D-alanine carboxypeptidase DacC [K07259; EC 3.4.16.4, 3.4.21.-]
- MTP04_35520: hypothetical protein [K07260; EC 3.4.17.14]
- MTP04_27460: hypothetical protein [K03693]
